Exchange and demand reactions in an organism or community that the file does not name (part 1 of 7)
Subsystem of modelKMX_Glucoseoxidase (edkerk/pcSecYeastSpecies), a genome-scale metabolic model of an organism or community that the file does not name. It holds 10906 reactions.

Boundary reactions, extracellular, both ways: H2O; H+; oxygen; D-glucose; ammonium; sulphate; phosphate; myo-inositol; iron; nicotinate; pyridoxine; thiamine; (R)-pantothenate; 4-aminobenzoate; 5-formyltetrahydrofolic acid; biotin; potassium; riboflavin; sodium.

Boundary reactions, extracellular, leaves the system: (R,R)-2,3-butanediol; (R)-carnitine; (R)-lactate; (R)-mevalonate; (S)-3-methyl-2-oxopentanoate; (S)-lactate; (S)-malate; 14-demethyllanosterol; 2-isopropylmalate; 2-oxoglutarate; 2-phenylethanol; 2'-deoxyadenosine; 2'-deoxyguanosine; 2'-deoxyinosine; 2'-deoxyuridine; 3-methylbutanal; 5-aminolevulinate; 7,8-diaminononanoate; 8-amino-7-oxononanoate; 9H-xanthine; adenine; adenosine 3',5'-bismonophosphate; adenosine; allantoate; allantoin; alpha-D-glucosamine 6-phosphate; alpha-D-glucose; ascorbate; beta-alanine; beta-D-fructose; beta-D-glucose; butanoic acid; butyrate; carbon dioxide; cellobiose; choline; citrate; cytidine; cytosine; D-alanine; D-arabinose; D-arginine; D-fructose; D-galactose; D-galacturonate; D-glucitol; D-gluconic acid; D-glucosamine; D-mannitol; D-mannose; D-ornithine; D-proline; D-ribose; D-xylose; decanoate; deoxycytidine; DL-glutamate; dTTP; episterol; ergosta-5,7,22,24(28)-tetraen-3beta-ol; ergosterol; ethanol; ethanolamine; ethyl acetate; fecosterol; FMN; folate; formate; fumarate; gamma-aminobutyrate; glutathione disulfide; glutathione; glycerol; glycolaldehyde; glyoxylate; guanine; guanosine; histamine; inosine; inulin; isoamyl acetate; isoamylol; isobutanol; isobutyl acetate; isobutyraldehyde; isocitrate; L-alanine; L-arabinitol; L-arabinose; L-arginine; L-asparagine; L-aspartate; L-citrulline; L-cysteine; L-glucitol; L-glutamate; L-glutamine; L-glycine; L-histidine; L-homoserine; L-isoleucine; L-leucine; L-lysine; L-methionine; L-ornithine; L-phenylalanine; L-proline; L-selenocysteine; L-serine; L-sorbose; L-threonine; L-tryptophan; L-tyrosine; L-valine; lactose; lanosterol; laurate; linoleate; maltose; melibiose; methanol; myristate; nitrate; nitric oxide; NMN; octanoate; oleate; oxaloacetate; palmitate; palmitoleate; pectin; phenethyl acetate; phenylacetaldehyde; putrescine; raffinose; ribitol; S-adenosyl-L-methionine; sn-glycero-3-phosphocholine; spermidine; spermine; starch; stearate; succinate; sucrose; sulphite; taurine; TDP; thymidine; TMP; trehalose.

Boundary reactions, extracellular, leaves the system: uracil; urea; uridine; vitamin D2; vitamin D3; xanthosine; xylitol; zymosterol; biomass; Glucoseoxidase_folding.

Boundary reactions, extracellular, closed by default: acetaldehyde; acetate; bicarbonate; pyridoxal; pyruvate.

Boundary reactions, cytoplasm, leaves the system: 5''''-deoxyadenosine; r 0001 1 complex; r 0001 2 complex; r 0001 3 complex; r 0002 complex; r 0003 complex; r 0004 1 complex; r 0004 2 complex; r 0005 complex; r 0006 fwd complex; r 0006 rvs complex; r 0007 1 complex; r 0007 2 complex; r 0007 3 complex; r 0007 4 complex; r 0007 5 complex; r 0008 1 complex; r 0008 2 complex; r 0008 3 complex; r 0008 4 complex; r 0008 5 complex; r 0009 1 complex; r 0009 2 complex; r 0009 3 complex; r 0009 4 complex; r 0009 5 complex; r 0010 1 complex; r 0010 2 complex; r 0010 3 complex; r 0010 4 complex; r 0010 5 complex; r 0011 1 complex; r 0011 2 complex; r 0011 3 complex; r 0011 4 complex; r 0011 5 complex; r 0011 6 complex; r 0012 1 complex; r 0012 2 complex; r 0012 3 complex; r 0012 4 complex; r 0012 5 complex; r 0012 6 complex; r 0013 1 complex; r 0013 2 complex; r 0013 3 complex; r 0013 4 complex; r 0013 5 complex; r 0013 6 complex; r 0013 7 complex; r 0014 1 complex; r 0014 2 complex; r 0014 3 complex; r 0014 4 complex; r 0014 5 complex; r 0014 6 complex; r 0014 7 complex; r 0015 complex; r 0016 complex; r 0017 complex; r 0018 complex; r 0019 complex; r 0020 fwd complex; r 0020 rvs complex; r 0021 1 fwd complex; r 0021 1 rvs complex; r 0021 2 fwd complex; r 0021 2 rvs complex; r 0021 3 fwd complex; r 0021 3 rvs complex; r 0022 fwd complex; r 0022 rvs complex; r 0023 fwd complex; r 0023 rvs complex; r 0024 1 fwd complex; r 0024 1 rvs complex; r 0024 2 fwd complex; r 0024 2 rvs complex; r 0024 3 fwd complex; r 0024 3 rvs complex; r 0024 4 fwd complex; r 0024 4 rvs complex; r 0025 complex; r 0026 fwd complex; r 0026 rvs complex; r 0027 complex; r 0028 fwd complex; r 0028 rvs complex; r 0029 1 fwd complex; r 0029 1 rvs complex; r 0029 2 fwd complex; r 0029 2 rvs complex; r 0030 fwd complex; r 0030 rvs complex; r 0031 complex; r 0032 complex; r 0033 complex; r 0034 fwd complex; r 0034 rvs complex; r 0035 1 complex; r 0035 2 complex; r 0036 1 complex; r 0036 2 complex; r 0037 1 fwd complex; r 0037 1 rvs complex; r 0037 2 fwd complex; r 0037 2 rvs complex; r 0037 3 fwd complex; r 0037 3 rvs complex; r 0038 1 fwd complex; r 0038 1 rvs complex; r 0038 2 fwd complex; r 0038 2 rvs complex; r 0038 3 fwd complex; r 0038 3 rvs complex; r 0039 complex; r 0040 1 complex; r 0040 2 complex; r 0041 1 complex; r 0041 2 complex; r 0042 complex; r 0043 complex; r 0044 complex; r 0045 1 complex; r 0045 2 complex; r 0046 fwd complex; r 0046 rvs complex; r 0047 fwd complex; r 0047 rvs complex; r 0048 1 fwd complex; r 0048 1 rvs complex; r 0048 2 fwd complex; r 0048 2 rvs complex; r 0049 1 complex; r 0049 2 complex; r 0050 1 complex; r 0050 2 complex; r 0051 1 fwd complex; r 0051 1 rvs complex; r 0051 2 fwd complex; r 0051 2 rvs complex; r 0052 fwd complex; r 0052 rvs complex; r 0053 fwd complex; r 0053 rvs complex; r 0054 complex; r 0055 complex; r 0056 1 complex; r 0056 2 complex; r 0057 1 complex.

Boundary reactions, cytoplasm, leaves the system: r 0057 2 complex; r 0057 3 complex; r 0057 4 complex; r 0058 fwd complex; r 0058 rvs complex; r 0059 fwd complex; r 0059 rvs complex; r 0060 1 fwd complex; r 0060 1 rvs complex; r 0060 2 fwd complex; r 0060 2 rvs complex; r 0061 complex; r 0062 fwd complex; r 0062 rvs complex; r 0063 fwd complex; r 0063 rvs complex; r 0064 complex; r 0065 fwd complex; r 0065 rvs complex; r 0066 fwd complex; r 0066 rvs complex; r 0067 1 complex; r 0067 2 complex; r 0068 complex; r 0069 complex; r 0070 1 fwd complex; r 0070 1 rvs complex; r 0070 2 fwd complex; r 0070 2 rvs complex; r 0070 3 fwd complex; r 0070 3 rvs complex; r 0070 4 fwd complex; r 0070 4 rvs complex; r 0070 5 fwd complex; r 0070 5 rvs complex; r 0071 complex; r 0072 fwd complex; r 0072 rvs complex; r 0073 complex; r 0074 fwd complex; r 0074 rvs complex; r 0075 fwd complex; r 0075 rvs complex; r 0076 1 complex; r 0076 2 complex; r 0077 fwd complex; r 0077 rvs complex; r 0078 fwd complex; r 0078 rvs complex; r 0079 complex; r 0080 fwd complex; r 0080 rvs complex; r 0081 complex; r 0082 fwd complex; r 0082 rvs complex; r 0083 complex; r 0084 complex; r 0085 fwd complex; r 0085 rvs complex; r 0086 fwd complex; r 0086 rvs complex; r 0087 fwd complex; r 0087 rvs complex; r 0088 1 complex; r 0088 2 complex; r 0089 1 complex; r 0089 2 complex; r 0089 3 complex; r 0090 1 fwd complex; r 0090 1 rvs complex; r 0090 2 fwd complex; r 0090 2 rvs complex; r 0091 fwd complex; r 0091 rvs complex; r 0092 fwd complex; r 0092 rvs complex; r 0093 fwd complex; r 0093 rvs complex; r 0094 complex; r 0095 complex; r 0096 complex; r 0097 complex; r 0098 complex; r 0099 fwd complex; r 0099 rvs complex; r 0100 fwd complex; r 0100 rvs complex; r 0101 complex; r 0102 fwd complex; r 0102 rvs complex; r 0103 complex; r 0104 complex; r 0105 complex; r 0106 1 complex; r 0106 2 complex; r 0106 3 complex; r 0107 complex; r 0108 complex; r 0109 1 complex; r 0109 2 complex; r 0109 3 complex; r 0110 complex; r 0111 1 complex; r 0111 2 complex; r 0111 3 complex; r 0112 1 fwd complex; r 0112 1 rvs complex; r 0112 2 fwd complex; r 0112 2 rvs complex; r 0112 3 fwd complex; r 0112 3 rvs complex; r 0113 1 fwd complex; r 0113 1 rvs complex; r 0113 2 fwd complex; r 0113 2 rvs complex; r 0113 3 fwd complex; r 0113 3 rvs complex; r 0114 complex; r 0115 fwd complex; r 0115 rvs complex; r 0117 complex; r 0118 complex; r 0119 fwd complex; r 0119 rvs complex; r 0120 1 fwd complex; r 0120 1 rvs complex; r 0120 2 fwd complex; r 0120 2 rvs complex; r 0121 1 complex; r 0121 2 complex; r 0121 3 complex; r 0122 1 complex; r 0122 2 complex; r 0123 1 complex; r 0123 2 complex; r 0123 3 complex; r 0123 4 complex; r 0124 complex; r 0125 complex; r 0126 complex; r 0127 complex; r 0128 complex; r 0129 complex; r 0130 fwd complex; r 0130 rvs complex; r 0131 fwd complex; r 0131 rvs complex; r 0132 fwd complex; r 0132 rvs complex; r 0133 1 fwd complex.

Boundary reactions, cytoplasm, leaves the system: r 0133 1 rvs complex; r 0133 2 fwd complex; r 0133 2 rvs complex; r 0134 1 complex; r 0134 2 complex; r 0135 complex; r 0136 1 fwd complex; r 0136 1 rvs complex; r 0136 2 fwd complex; r 0136 2 rvs complex; r 0137 1 fwd complex; r 0137 1 rvs complex; r 0137 2 fwd complex; r 0137 2 rvs complex; r 0138 1 fwd complex; r 0138 1 rvs complex; r 0138 2 fwd complex; r 0138 2 rvs complex; r 0139 1 fwd complex; r 0139 1 rvs complex; r 0139 2 fwd complex; r 0139 2 rvs complex; r 0140 complex; r 0141 1 fwd complex; r 0141 1 rvs complex; r 0141 2 fwd complex; r 0141 2 rvs complex; r 0142 1 fwd complex; r 0142 1 rvs complex; r 0142 2 fwd complex; r 0142 2 rvs complex; r 0143 1 fwd complex; r 0143 1 rvs complex; r 0143 2 fwd complex; r 0143 2 rvs complex; r 0144 1 complex; r 0144 2 complex; r 0145 complex; r 0146 complex; r 0147 1 complex; r 0147 2 complex; r 0148 1 complex; r 0148 2 complex; r 0148 3 complex; r 0149 complex; r 0150 1 complex; r 0150 2 complex; r 0151 1 fwd complex; r 0151 1 rvs complex; r 0151 2 fwd complex; r 0151 2 rvs complex; r 0152 complex; r 0153 1 complex; r 0153 2 complex; r 0153 3 complex; r 0154 fwd complex; r 0154 rvs complex; r 0155 complex; r 0156 fwd complex; r 0156 rvs complex; r 0157 fwd complex; r 0157 rvs complex; r 0158 fwd complex; r 0158 rvs complex; r 0159 fwd complex; r 0159 rvs complex; r 0160 complex; r 0161 1 complex; r 0161 2 complex; r 0162 complex; r 0163 1 complex; r 0163 2 complex; r 0164 complex; r 0165 fwd complex; r 0165 rvs complex; r 0166 1 fwd complex; r 0166 1 rvs complex; r 0166 2 fwd complex; r 0166 2 rvs complex; r 0166 3 fwd complex; r 0166 3 rvs complex; r 0166 4 fwd complex; r 0166 4 rvs complex; r 0167 1 fwd complex; r 0167 1 rvs complex; r 0167 2 fwd complex; r 0167 2 rvs complex; r 0168 1 fwd complex; r 0168 1 rvs complex; r 0168 2 fwd complex; r 0168 2 rvs complex; r 0169 1 complex; r 0169 2 complex; r 0169 3 complex; r 0170 1 complex; r 0170 2 complex; r 0170 3 complex; r 0171 fwd complex; r 0171 rvs complex; r 0172 complex; r 0173 complex; r 0174 fwd complex; r 0174 rvs complex; r 0175 1 complex; r 0175 10 complex; r 0175 11 complex; r 0175 2 complex; r 0175 3 complex; r 0175 4 complex; r 0175 5 complex; r 0175 6 complex; r 0175 7 complex; r 0175 8 complex; r 0175 9 complex; r 0176 1 complex; r 0176 2 complex; r 0177 1 complex; r 0177 10 complex; r 0177 2 complex; r 0177 3 complex; r 0177 4 complex; r 0177 5 complex; r 0177 6 complex; r 0177 7 complex; r 0177 8 complex; r 0177 9 complex; r 0178 fwd complex; r 0178 rvs complex; r 0179 1 complex; r 0179 2 complex; r 0180 1 complex; r 0180 2 complex; r 0181 1 complex; r 0181 2 complex; r 0182 fwd complex; r 0182 rvs complex; r 0183 1 fwd complex; r 0183 1 rvs complex; r 0183 2 fwd complex; r 0183 2 rvs complex; r 0184 fwd complex; r 0184 rvs complex; r 0185 1 complex; r 0185 2 complex; r 0186 1 complex; r 0186 2 complex; r 0187 1 complex; r 0187 2 complex; r 0188 1 complex; r 0188 2 complex.

Boundary reactions, cytoplasm, leaves the system: r 0189 1 complex; r 0189 2 complex; r 0190 1 complex; r 0190 2 complex; r 0191 1 complex; r 0191 2 complex; r 0192 1 fwd complex; r 0192 1 rvs complex; r 0192 2 fwd complex; r 0192 2 rvs complex; r 0192 3 fwd complex; r 0192 3 rvs complex; r 0193 1 fwd complex; r 0193 1 rvs complex; r 0193 2 fwd complex; r 0193 2 rvs complex; r 0194 complex; r 0195 complex; r 0197 complex; r 0198 complex; r 0199 complex; r 0200 fwd complex; r 0200 rvs complex; r 0201 fwd complex; r 0201 rvs complex; r 0202 fwd complex; r 0202 rvs complex; r 0203 fwd complex; r 0203 rvs complex; r 0204 fwd complex; r 0204 rvs complex; r 0205 fwd complex; r 0205 rvs complex; r 0206 1 fwd complex; r 0206 1 rvs complex; r 0206 2 fwd complex; r 0206 2 rvs complex; r 0207 1 fwd complex; r 0207 1 rvs complex; r 0207 2 fwd complex; r 0207 2 rvs complex; r 0208 fwd complex; r 0208 rvs complex; r 0209 fwd complex; r 0209 rvs complex; r 0210 fwd complex; r 0210 rvs complex; r 0211 fwd complex; r 0211 rvs complex; r 0212 1 fwd complex; r 0212 1 rvs complex; r 0212 2 fwd complex; r 0212 2 rvs complex; r 0213 fwd complex; r 0213 rvs complex; r 0214 1 fwd complex; r 0214 1 rvs complex; r 0214 2 fwd complex; r 0214 2 rvs complex; r 0215 1 fwd complex; r 0215 1 rvs complex; r 0215 2 fwd complex; r 0215 2 rvs complex; r 0216 1 fwd complex; r 0216 1 rvs complex; r 0216 2 fwd complex; r 0216 2 rvs complex; r 0217 1 fwd complex; r 0217 1 rvs complex; r 0217 2 fwd complex; r 0217 2 rvs complex; r 0218 1 fwd complex; r 0218 1 rvs complex; r 0218 2 fwd complex; r 0218 2 rvs complex; r 0219 1 fwd complex; r 0219 1 rvs complex; r 0219 2 fwd complex; r 0219 2 rvs complex; r 0220 1 fwd complex; r 0220 1 rvs complex; r 0220 2 fwd complex; r 0220 2 rvs complex; r 0221 1 fwd complex; r 0221 1 rvs complex; r 0221 2 fwd complex; r 0221 2 rvs complex; r 0222 1 fwd complex; r 0222 1 rvs complex; r 0222 2 fwd complex; r 0222 2 rvs complex; r 0223 1 fwd complex; r 0223 1 rvs complex; r 0223 2 fwd complex; r 0223 2 rvs complex; r 0224 1 fwd complex; r 0224 1 rvs complex; r 0224 2 fwd complex; r 0224 2 rvs complex; r 0225 1 fwd complex; r 0225 1 rvs complex; r 0225 2 fwd complex; r 0225 2 rvs complex; r 0226 1 fwd complex; r 0226 1 rvs complex; r 0226 2 fwd complex; r 0226 2 rvs complex; r 0227 fwd complex; r 0227 rvs complex; r 0228 fwd complex; r 0228 rvs complex; r 0229 1 complex; r 0229 2 complex; r 0229 3 complex; r 0230 1 complex; r 0230 2 complex; r 0230 3 complex; r 0231 1 fwd complex; r 0231 1 rvs complex; r 0231 2 fwd complex; r 0231 2 rvs complex; r 0232 1 fwd complex; r 0232 1 rvs complex; r 0232 2 fwd complex; r 0232 2 rvs complex; r 0233 1 fwd complex; r 0233 1 rvs complex; r 0233 2 fwd complex; r 0233 2 rvs complex; r 0234 1 fwd complex; r 0234 1 rvs complex; r 0234 2 fwd complex; r 0234 2 rvs complex; r 0235 1 fwd complex; r 0235 1 rvs complex; r 0235 2 fwd complex; r 0235 2 rvs complex; r 0236 fwd complex; r 0236 rvs complex; r 0237 fwd complex; r 0237 rvs complex; r 0238 1 complex; r 0238 2 complex; r 0238 3 complex; r 0239 1 fwd complex; r 0239 1 rvs complex; r 0239 2 fwd complex; r 0239 2 rvs complex; r 0240 1 fwd complex; r 0240 1 rvs complex.

Boundary reactions, cytoplasm, leaves the system: r 0240 2 fwd complex; r 0240 2 rvs complex; r 0241 fwd complex; r 0241 rvs complex; r 0242 fwd complex; r 0242 rvs complex; r 0243 1 complex; r 0243 2 complex; r 0243 3 complex; r 0244 1 fwd complex; r 0244 1 rvs complex; r 0244 2 fwd complex; r 0244 2 rvs complex; r 0245 1 fwd complex; r 0245 1 rvs complex; r 0245 2 fwd complex; r 0245 2 rvs complex; r 0246 fwd complex; r 0246 rvs complex; r 0247 fwd complex; r 0247 rvs complex; r 0248 1 complex; r 0248 2 complex; r 0248 3 complex; r 0249 1 fwd complex; r 0249 1 rvs complex; r 0249 2 fwd complex; r 0249 2 rvs complex; r 0250 1 fwd complex; r 0250 1 rvs complex; r 0250 2 fwd complex; r 0250 2 rvs complex; r 0251 1 fwd complex; r 0251 1 rvs complex; r 0251 2 fwd complex; r 0251 2 rvs complex; r 0252 1 fwd complex; r 0252 1 rvs complex; r 0252 2 fwd complex; r 0252 2 rvs complex; r 0253 fwd complex; r 0253 rvs complex; r 0254 fwd complex; r 0254 rvs complex; r 0255 1 complex; r 0255 2 complex; r 0255 3 complex; r 0256 1 fwd complex; r 0256 1 rvs complex; r 0256 2 fwd complex; r 0256 2 rvs complex; r 0257 1 fwd complex; r 0257 1 rvs complex; r 0257 2 fwd complex; r 0257 2 rvs complex; r 0258 fwd complex; r 0258 rvs complex; r 0259 fwd complex; r 0259 rvs complex; r 0260 1 complex; r 0260 2 complex; r 0261 complex; r 0263 complex; r 0264 complex; r 0265 complex; r 0266 fwd complex; r 0266 rvs complex; r 0268 complex; r 0269 complex; r 0270 complex; r 0271 complex; r 0272 fwd complex; r 0272 rvs complex; r 0273 fwd complex; r 0273 rvs complex; r 0274 fwd complex; r 0274 rvs complex; r 0275 complex; r 0276 fwd complex; r 0276 rvs complex; r 0277 fwd complex; r 0277 rvs complex; r 0278 fwd complex; r 0278 rvs complex; r 0279 fwd complex; r 0279 rvs complex; r 0280 1 fwd complex; r 0280 1 rvs complex; r 0280 2 fwd complex; r 0280 2 rvs complex; r 0281 1 fwd complex; r 0281 1 rvs complex; r 0281 2 fwd complex; r 0281 2 rvs complex; r 0282 fwd complex; r 0282 rvs complex; r 0283 fwd complex; r 0283 rvs complex; r 0284 1 fwd complex; r 0284 1 rvs complex; r 0284 2 fwd complex; r 0284 2 rvs complex; r 0285 fwd complex; r 0285 rvs complex; r 0286 fwd complex; r 0286 rvs complex; r 0287 1 fwd complex; r 0287 1 rvs complex; r 0287 2 fwd complex; r 0287 2 rvs complex; r 0288 1 fwd complex; r 0288 1 rvs complex; r 0288 2 fwd complex; r 0288 2 rvs complex; r 0289 1 fwd complex; r 0289 1 rvs complex; r 0289 2 fwd complex; r 0289 2 rvs complex; r 0290 1 fwd complex; r 0290 1 rvs complex; r 0290 2 fwd complex; r 0290 2 rvs complex; r 0291 fwd complex; r 0291 rvs complex; r 0292 fwd complex; r 0292 rvs complex; r 0293 1 fwd complex; r 0293 1 rvs complex; r 0293 2 fwd complex; r 0293 2 rvs complex; r 0294 1 fwd complex; r 0294 1 rvs complex; r 0294 2 fwd complex; r 0294 2 rvs complex; r 0295 fwd complex; r 0295 rvs complex; r 0296 fwd complex; r 0296 rvs complex; r 0297 1 fwd complex; r 0297 1 rvs complex; r 0297 2 fwd complex; r 0297 2 rvs complex; r 0298 1 fwd complex; r 0298 1 rvs complex; r 0298 2 fwd complex; r 0298 2 rvs complex; r 0299 fwd complex; r 0299 rvs complex; r 0300 fwd complex; r 0300 rvs complex.

Boundary reactions, cytoplasm, leaves the system: r 0301 fwd complex; r 0301 rvs complex; r 0302 fwd complex; r 0302 rvs complex; r 0303 fwd complex; r 0303 rvs complex; r 0304 fwd complex; r 0304 rvs complex; r 0305 fwd complex; r 0305 rvs complex; r 0306 fwd complex; r 0306 rvs complex; r 0307 fwd complex; r 0307 rvs complex; r 0308 fwd complex; r 0308 rvs complex; r 0309 fwd complex; r 0309 rvs complex; r 0310 fwd complex; r 0310 rvs complex; r 0311 complex; r 0312 complex; r 0313 complex; r 0314 complex; r 0315 complex; r 0316 complex; r 0317 complex; r 0318 complex; r 0319 complex; r 0320 complex; r 0321 complex; r 0322 complex; r 0323 complex; r 0324 complex; r 0325 complex; r 0326 complex; r 0327 complex; r 0329 complex; r 0330 complex; r 0331 1 fwd complex; r 0331 1 rvs complex; r 0331 2 fwd complex; r 0331 2 rvs complex; r 0332 fwd complex; r 0332 rvs complex; r 0333 complex; r 0334 complex; r 0335 1 fwd complex; r 0335 1 rvs complex; r 0335 2 fwd complex; r 0335 2 rvs complex; r 0336 1 fwd complex; r 0336 1 rvs complex; r 0336 2 fwd complex; r 0336 2 rvs complex; r 0336 3 fwd complex; r 0336 3 rvs complex; r 0336 4 fwd complex; r 0336 4 rvs complex; r 0337 complex; r 0338 complex; r 0339 complex; r 0340 complex; r 0341 complex; r 0342 1 complex; r 0342 2 complex; r 0343 complex; r 0344 1 fwd complex; r 0344 1 rvs complex; r 0344 2 fwd complex; r 0344 2 rvs complex; r 0345 1 complex; r 0345 2 complex; r 0345 3 complex; r 0345 4 complex; r 0345 5 complex; r 0345 6 complex; r 0346 complex; r 0347 complex; r 0348 1 complex; r 0348 2 complex; r 0348 3 complex; r 0349 1 complex; r 0349 2 complex; r 0349 3 complex; r 0349 4 complex; r 0349 5 complex; r 0349 6 complex; r 0349 7 complex; r 0349 8 complex; r 0350 complex; r 0351 1 complex; r 0351 2 complex; r 0351 3 complex; r 0351 4 complex; r 0351 5 complex; r 0351 6 complex; r 0351 7 complex; r 0351 8 complex; r 0352 complex; r 0353 fwd complex; r 0353 rvs complex; r 0354 fwd complex; r 0354 rvs complex; r 0355 complex; r 0356 complex; r 0357 1 complex; r 0357 2 complex; r 0358 complex; r 0359 1 complex; r 0359 2 complex; r 0360 complex; r 0361 1 complex; r 0361 2 complex; r 0362 complex; r 0363 complex; r 0364 complex; r 0365 1 fwd complex; r 0365 1 rvs complex; r 0365 2 fwd complex; r 0365 2 rvs complex; r 0366 complex; r 0367 complex; r 0368 complex; r 0369 complex; r 0370 complex; r 0371 complex; r 0372 complex; r 0373 1 complex; r 0373 2 complex; r 0374 1 complex; r 0374 2 complex; r 0375 1 complex; r 0375 2 complex; r 0376 complex; r 0377 1 complex; r 0377 2 complex; r 0377 3 complex; r 0378 complex; r 0379 1 complex; r 0379 2 complex; r 0379 3 complex; r 0380 1 complex; r 0380 2 complex; r 0380 3 complex; r 0381 complex; r 0382 1 complex; r 0382 2 complex; r 0383 fwd complex; r 0383 rvs complex.

Boundary reactions, cytoplasm, leaves the system: r 0384 1 fwd complex; r 0384 1 rvs complex; r 0384 2 fwd complex; r 0384 2 rvs complex; r 0385 1 fwd complex; r 0385 1 rvs complex; r 0385 2 fwd complex; r 0385 2 rvs complex; r 0386 fwd complex; r 0386 rvs complex; r 0387 complex; r 0388 complex; r 0389 fwd complex; r 0389 rvs complex; r 0390 fwd complex; r 0390 rvs complex; r 0391 fwd complex; r 0391 rvs complex; r 0392 fwd complex; r 0392 rvs complex; r 0393 1 complex; r 0393 2 complex; r 0394 complex; r 0395 complex; r 0396 complex; r 0397 complex; r 0398 complex; r 0399 complex; r 0400 1 complex; r 0400 2 complex; r 0401 complex; r 0402 1 complex; r 0402 2 complex; r 0403 complex; r 0404 1 complex; r 0404 2 complex; r 0404 3 complex; r 0404 4 complex; r 0405 1 complex; r 0405 2 complex; r 0405 3 complex; r 0406 1 complex; r 0406 2 complex; r 0406 3 complex; r 0407 complex; r 0408 complex; r 0409 complex; r 0410 complex; r 0411 complex; r 0412 fwd complex; r 0412 rvs complex; r 0413 fwd complex; r 0413 rvs complex; r 0414 1 complex; r 0414 2 complex; r 0415 1 complex; r 0415 2 complex; r 0416 fwd complex; r 0416 rvs complex; r 0417 1 fwd complex; r 0417 1 rvs complex; r 0417 2 fwd complex; r 0417 2 rvs complex; r 0418 fwd complex; r 0418 rvs complex; r 0419 1 fwd complex; r 0419 1 rvs complex; r 0419 2 fwd complex; r 0419 2 rvs complex; r 0420 fwd complex; r 0420 rvs complex; r 0421 1 fwd complex; r 0421 1 rvs complex; r 0421 2 fwd complex; r 0421 2 rvs complex; r 0422 complex; r 0423 1 complex; r 0423 2 complex; r 0424 1 complex; r 0424 2 complex; r 0424 3 complex; r 0425 complex; r 0426 complex; r 0427 fwd complex; r 0427 rvs complex; r 0428 fwd complex; r 0428 rvs complex; r 0429 fwd complex; r 0429 rvs complex; r 0430 fwd complex; r 0430 rvs complex; r 0431 fwd complex; r 0431 rvs complex; r 0432 complex; r 0433 fwd complex; r 0433 rvs complex; r 0434 fwd complex; r 0434 rvs complex; r 0435 fwd complex; r 0435 rvs complex; r 0436 fwd complex; r 0436 rvs complex; r 0437 fwd complex; r 0437 rvs complex; r 0438 fwd complex; r 0438 rvs complex; r 0440 1 complex; r 0440 2 complex; r 0440 3 complex; r 0440 4 complex; r 0440 5 complex; r 0440 6 complex; r 0440 7 complex; r 0441 1 complex; r 0441 2 complex; r 0442 complex; r 0443 complex; r 0444 complex; r 0445 complex; r 0446 1 complex; r 0446 2 complex; r 0447 complex; r 0448 1 complex; r 0448 2 complex; r 0449 1 complex; r 0449 2 complex; r 0450 1 complex; r 0450 2 complex; r 0450 3 complex; r 0451 1 complex; r 0451 2 complex; r 0452 1 complex; r 0452 2 complex; r 0453 fwd complex; r 0453 rvs complex; r 0454 complex; r 0455 1 complex; r 0455 2 complex; r 0455 3 complex; r 0455 4 complex; r 0455 5 complex; r 0455 6 complex; r 0455 7 complex; r 0455 8 complex; r 0455 9 complex; r 0456 1 complex; r 0456 2 complex; r 0456 3 complex; r 0457 complex; r 0458 complex.

Boundary reactions, cytoplasm, leaves the system: r 0459 complex; r 0460 complex; r 0461 complex; r 0462 complex; r 0463 complex; r 0464 1 complex; r 0464 2 complex; r 0464 3 complex; r 0465 1 complex; r 0465 2 complex; r 0466 complex; r 0467 complex; r 0468 complex; r 0469 1 complex; r 0469 2 complex; r 0470 fwd complex; r 0470 rvs complex; r 0471 fwd complex; r 0471 rvs complex; r 0472 1 complex; r 0472 2 complex; r 0473 complex; r 0474 1 complex; r 0474 2 complex; r 0475 1 complex; r 0475 2 complex; r 0475 3 complex; r 0476 complex; r 0477 complex; r 0478 1 complex; r 0478 2 complex; r 0479 complex; r 0480 1 fwd complex; r 0480 1 rvs complex; r 0480 2 fwd complex; r 0480 2 rvs complex; r 0480 3 fwd complex; r 0480 3 rvs complex; r 0481 1 complex; r 0481 2 complex; r 0482 fwd complex; r 0482 rvs complex; r 0483 complex; r 0484 complex; r 0485 1 complex; r 0485 2 complex; r 0485 3 complex; r 0486 fwd complex; r 0486 rvs complex; r 0487 1 complex; r 0487 2 complex; r 0488 complex; r 0489 complex; r 0490 complex; r 0491 1 complex; r 0491 2 complex; r 0492 complex; r 0493 1 complex; r 0493 2 complex; r 0494 complex; r 0495 complex; r 0496 complex; r 0497 fwd complex; r 0497 rvs complex; r 0498 1 complex; r 0498 2 complex; r 0499 complex; r 0500 1 complex; r 0500 2 complex; r 0501 1 complex; r 0501 2 complex; r 0501 3 complex; r 0502 complex; r 0503 complex; r 0504 1 complex; r 0504 2 complex; r 0504 3 complex; r 0505 complex; r 0506 complex; r 0507 complex; r 0508 1 complex; r 0508 2 complex; r 0509 complex; r 0510 complex; r 0511 fwd complex; r 0511 rvs complex; r 0512 complex; r 0513 complex; r 0514 fwd complex; r 0514 rvs complex; r 0515 fwd complex; r 0515 rvs complex; r 0516 complex; r 0517 complex; r 0518 1 complex; r 0518 2 complex; r 0519 fwd complex; r 0519 rvs complex; r 0520 fwd complex; r 0520 rvs complex; r 0521 complex; r 0522 complex; r 0523 complex; r 0524 complex; r 0525 1 complex; r 0525 2 complex; r 0526 1 complex; r 0526 2 complex; r 0527 complex; r 0528 1 complex; r 0528 2 complex; r 0529 1 complex; r 0529 2 complex; r 0530 complex; r 0531 complex; r 0532 complex; r 0533 1 complex; r 0533 2 complex; r 0534 1 complex; r 0534 2 complex; r 0535 1 complex; r 0535 2 complex; r 0535 3 complex; r 0536 1 complex; r 0536 2 complex; r 0537 1 complex; r 0537 2 complex; r 0538 1 complex; r 0538 2 complex; r 0539 complex; r 0540 complex; r 0541 1 complex; r 0541 2 complex; r 0542 1 complex; r 0542 2 complex; r 0543 1 complex; r 0543 2 complex; r 0544 complex; r 0545 complex; r 0546 1 complex; r 0546 2 complex; r 0546 3 complex; r 0547 1 complex; r 0547 2 complex; r 0548 1 complex; r 0548 2 complex; r 0549 1 complex; r 0549 2 complex; r 0550 complex; r 0551 1 complex.

Boundary reactions, cytoplasm, leaves the system: r 0551 2 complex; r 0552 fwd complex; r 0552 rvs complex; r 0553 complex; r 0554 1 fwd complex; r 0554 1 rvs complex; r 0554 2 fwd complex; r 0554 2 rvs complex; r 0555 1 fwd complex; r 0555 1 rvs complex; r 0555 2 fwd complex; r 0555 2 rvs complex; r 0556 complex; r 0557 1 complex; r 0557 2 complex; r 0558 1 fwd complex; r 0558 1 rvs complex; r 0558 2 fwd complex; r 0558 2 rvs complex; r 0558 3 fwd complex; r 0558 3 rvs complex; r 0558 4 fwd complex; r 0558 4 rvs complex; r 0559 1 complex; r 0559 2 complex; r 0560 complex; r 0561 complex; r 0562 fwd complex; r 0562 rvs complex; r 0563 1 complex; r 0563 2 complex; r 0563 3 complex; r 0564 1 complex; r 0564 2 complex; r 0565 complex; r 0566 complex; r 0567 complex; r 0568 complex; r 0569 complex; r 0570 1 complex; r 0570 2 complex; r 0571 1 complex; r 0571 2 complex; r 0572 complex; r 0573 complex; r 0574 complex; r 0575 1 complex; r 0575 2 complex; r 0576 fwd complex; r 0576 rvs complex; r 0577 1 complex; r 0577 2 complex; r 0578 1 complex; r 0578 2 complex; r 0579 1 complex; r 0579 2 complex; r 0580 1 complex; r 0580 2 complex; r 0581 complex; r 0582 complex; r 0583 fwd complex; r 0583 rvs complex; r 0584 fwd complex; r 0584 rvs complex; r 0585 complex; r 0586 1 complex; r 0586 2 complex; r 0587 complex; r 0588 complex; r 0589 1 complex; r 0589 2 complex; r 0589 3 complex; r 0589 4 complex; r 0589 5 complex; r 0590 complex; r 0591 1 fwd complex; r 0591 1 rvs complex; r 0591 2 fwd complex; r 0591 2 rvs complex; r 0592 1 fwd complex; r 0592 1 rvs complex; r 0592 2 fwd complex; r 0592 2 rvs complex; r 0593 fwd complex; r 0593 rvs complex; r 0594 1 complex; r 0594 2 complex; r 0595 complex; r 0596 1 complex; r 0596 2 complex; r 0597 complex; r 0598 complex; r 0599 1 complex; r 0599 2 complex; r 0600 1 complex; r 0600 2 complex; r 0601 1 complex; r 0601 2 complex; r 0602 1 complex; r 0602 2 complex; r 0603 complex; r 0604 complex; r 0605 1 fwd complex; r 0605 1 rvs complex; r 0605 2 fwd complex; r 0605 2 rvs complex; r 0605 3 fwd complex; r 0605 3 rvs complex; r 0606 complex; r 0607 complex; r 0608 complex; r 0609 1 fwd complex; r 0609 1 rvs complex; r 0609 2 fwd complex; r 0609 2 rvs complex; r 0609 3 fwd complex; r 0609 3 rvs complex; r 0610 1 complex; r 0610 2 complex; r 0610 3 complex; r 0611 complex; r 0612 complex; r 0613 complex; r 0614 1 fwd complex; r 0614 1 rvs complex; r 0614 2 fwd complex; r 0614 2 rvs complex; r 0615 complex; r 0616 1 fwd complex; r 0616 1 rvs complex; r 0616 2 fwd complex; r 0616 2 rvs complex; r 0617 1 fwd complex; r 0617 1 rvs complex; r 0617 2 fwd complex; r 0617 2 rvs complex; r 0618 complex; r 0619 complex; r 0620 1 complex; r 0620 2 complex; r 0621 complex; r 0622 fwd complex; r 0622 rvs complex; r 0623 fwd complex; r 0623 rvs complex; r 0624 fwd complex; r 0624 rvs complex; r 0625 complex; r 0626 complex; r 0627 complex.

Boundary reactions, cytoplasm, leaves the system: r 0628 fwd complex; r 0628 rvs complex; r 0629 fwd complex; r 0629 rvs complex; r 0630 fwd complex; r 0630 rvs complex; r 0631 fwd complex; r 0631 rvs complex; r 0632 complex; r 0633 complex; r 0634 complex; r 0635 complex; r 0636 complex; r 0637 complex; r 0638 complex; r 0639 1 fwd complex; r 0639 1 rvs complex; r 0639 2 fwd complex; r 0639 2 rvs complex; r 0640 1 fwd complex; r 0640 1 rvs complex; r 0640 2 fwd complex; r 0640 2 rvs complex; r 0640 3 fwd complex; r 0640 3 rvs complex; r 0640 4 fwd complex; r 0640 4 rvs complex; r 0640 5 fwd complex; r 0640 5 rvs complex; r 0640 6 fwd complex; r 0640 6 rvs complex; r 0640 7 fwd complex; r 0640 7 rvs complex; r 0641 1 fwd complex; r 0641 1 rvs complex; r 0641 2 fwd complex; r 0641 2 rvs complex; r 0641 3 fwd complex; r 0641 3 rvs complex; r 0641 4 fwd complex; r 0641 4 rvs complex; r 0641 5 fwd complex; r 0641 5 rvs complex; r 0641 6 fwd complex; r 0641 6 rvs complex; r 0641 7 fwd complex; r 0641 7 rvs complex; r 0642 complex; r 0643 1 fwd complex; r 0643 1 rvs complex; r 0643 2 fwd complex; r 0643 2 rvs complex; r 0644 complex; r 0645 complex; r 0646 complex; r 0648 complex; r 0649 1 fwd complex; r 0649 1 rvs complex; r 0649 2 fwd complex; r 0649 2 rvs complex; r 0649 3 fwd complex; r 0649 3 rvs complex; r 0650 1 fwd complex; r 0650 1 rvs complex; r 0650 2 fwd complex; r 0650 2 rvs complex; r 0651 1 fwd complex; r 0651 1 rvs complex; r 0651 2 fwd complex; r 0651 2 rvs complex; r 0652 1 complex; r 0652 2 complex; r 0652 3 complex; r 0653 complex; r 0654 complex; r 0655 complex; r 0656 complex; r 0657 complex; r 0658 1 complex; r 0658 2 complex; r 0659 1 complex; r 0659 2 complex; r 0660 fwd complex; r 0660 rvs complex; r 0661 1 complex; r 0661 2 complex; r 0661 3 complex; r 0662 1 fwd complex; r 0662 1 rvs complex; r 0662 2 fwd complex; r 0662 2 rvs complex; r 0663 1 complex; r 0663 2 complex; r 0664 1 complex; r 0664 2 complex; r 0665 complex; r 0666 complex; r 0667 complex; r 0668 fwd complex; r 0668 rvs complex; r 0669 1 complex; r 0669 2 complex; r 0669 3 complex; r 0670 fwd complex; r 0670 rvs complex; r 0671 fwd complex; r 0671 rvs complex; r 0672 fwd complex; r 0672 rvs complex; r 0673 fwd complex; r 0673 rvs complex; r 0674 fwd complex; r 0674 rvs complex; r 0675 fwd complex; r 0675 rvs complex; r 0676 1 fwd complex; r 0676 1 rvs complex; r 0676 2 fwd complex; r 0676 2 rvs complex; r 0677 1 fwd complex; r 0677 1 rvs complex; r 0677 2 fwd complex; r 0677 2 rvs complex; r 0678 fwd complex; r 0678 rvs complex; r 0679 fwd complex; r 0679 rvs complex; r 0680 fwd complex; r 0680 rvs complex; r 0681 fwd complex; r 0681 rvs complex; r 0682 fwd complex; r 0682 rvs complex; r 0683 fwd complex; r 0683 rvs complex; r 0684 fwd complex; r 0684 rvs complex; r 0685 fwd complex; r 0685 rvs complex; r 0686 fwd complex; r 0686 rvs complex; r 0687 fwd complex; r 0687 rvs complex; r 0688 1 fwd complex; r 0688 1 rvs complex; r 0688 2 fwd complex; r 0688 2 rvs complex; r 0689 fwd complex; r 0689 rvs complex; r 0690 fwd complex.

Boundary reactions, cytoplasm, leaves the system: r 0690 rvs complex; r 0691 1 fwd complex; r 0691 1 rvs complex; r 0691 2 fwd complex; r 0691 2 rvs complex; r 0692 complex; r 0693 1 fwd complex; r 0693 1 rvs complex; r 0693 2 fwd complex; r 0693 2 rvs complex; r 0694 complex; r 0695 complex; r 0696 complex; r 0697 complex; r 0698 1 complex; r 0698 2 complex; r 0699 1 complex; r 0699 2 complex; r 0700 complex; r 0701 1 complex; r 0701 2 complex; r 0702 1 complex; r 0702 2 complex; r 0703 fwd complex; r 0703 rvs complex; r 0704 fwd complex; r 0704 rvs complex; r 0705 fwd complex; r 0705 rvs complex; r 0706 fwd complex; r 0706 rvs complex; r 0707 complex; r 0708 fwd complex; r 0708 rvs complex; r 0709 fwd complex; r 0709 rvs complex; r 0710 complex; r 0711 fwd complex; r 0711 rvs complex; r 0712 complex; r 0713 complex; r 0714 1 complex; r 0714 2 complex; r 0715 1 complex; r 0715 2 complex; r 0716 fwd complex; r 0716 rvs complex; r 0717 fwd complex; r 0717 rvs complex; r 0718 fwd complex; r 0718 rvs complex; r 0719 complex; r 0720 fwd complex; r 0720 rvs complex; r 0721 fwd complex; r 0721 rvs complex; r 0722 complex; r 0723 fwd complex; r 0723 rvs complex; r 0724 complex; r 0725 fwd complex; r 0725 rvs complex; r 0726 fwd complex; r 0726 rvs complex; r 0727 fwd complex; r 0727 rvs complex; r 0728 complex; r 0729 1 fwd complex; r 0729 1 rvs complex; r 0729 2 fwd complex; r 0729 2 rvs complex; r 0729 3 fwd complex; r 0729 3 rvs complex; r 0729 4 fwd complex; r 0729 4 rvs complex; r 0729 5 fwd complex; r 0729 5 rvs complex; r 0729 6 fwd complex; r 0729 6 rvs complex; r 0729 7 fwd complex; r 0729 7 rvs complex; r 0730 1 fwd complex; r 0730 1 rvs complex; r 0730 2 fwd complex; r 0730 2 rvs complex; r 0730 3 fwd complex; r 0730 3 rvs complex; r 0730 4 fwd complex; r 0730 4 rvs complex; r 0730 5 fwd complex; r 0730 5 rvs complex; r 0730 6 fwd complex; r 0730 6 rvs complex; r 0730 7 fwd complex; r 0730 7 rvs complex; r 0731 1 complex; r 0731 2 complex; r 0731 3 complex; r 0731 4 complex; r 0732 1 fwd complex; r 0732 1 rvs complex; r 0732 2 fwd complex; r 0732 2 rvs complex; r 0733 fwd complex; r 0733 rvs complex; r 0734 fwd complex; r 0734 rvs complex; r 0735 complex; r 0736 complex; r 0737 complex; r 0738 1 complex; r 0738 2 complex; r 0739 complex; r 0740 complex; r 0741 complex; r 0742 complex; r 0743 complex; r 0744 1 complex; r 0744 2 complex; r 0745 fwd complex; r 0745 rvs complex; r 0746 fwd complex; r 0746 rvs complex; r 0747 complex; r 0748 complex; r 0749 complex; r 0750 1 fwd complex; r 0750 1 rvs complex; r 0750 2 fwd complex; r 0750 2 rvs complex; r 0750 3 fwd complex; r 0750 3 rvs complex; r 0750 4 fwd complex; r 0750 4 rvs complex; r 0750 5 fwd complex; r 0750 5 rvs complex; r 0751 complex; r 0752 1 complex; r 0752 2 complex; r 0752 3 complex; r 0753 1 complex; r 0753 2 complex; r 0753 3 complex; r 0753 4 complex; r 0754 complex; r 0756 complex; r 0757 fwd complex; r 0757 rvs complex; r 0758 fwd complex; r 0758 rvs complex.